tRNA charging in Pseudomonas putida KT2440
Subsystem of m9-EX_glc_e:7.44Context_Model (extrevaro/e-merlin), a genome-scale metabolic model of Pseudomonas putida KT2440. It holds 21 reactions and 22 genes.
The model file names no subsystems; reactions are grouped by the subsystem or pathway that their identifiers have in BiGG, VMH, KEGG or MetaCyc, so a group may be only a fragment of its pathway.

1. Arginyl-tRNA synthetase (ARGTRS), EC 6.1.1.19
   L-Arginine + ATP C10H12N5O13P3 + TRNA(Arg) → AMP C10H12N5O7P + L-Arginyl-tRNA(Arg) + Diphosphate  (cytosol)
   Genes: PP_5089

2. Cysteinyl-tRNA synthetase (CYSTRS), EC 6.1.1.15, 6.1.1.16
   ATP C10H12N5O13P3 + L-Cysteine + TRNA(Cys) → AMP C10H12N5O7P + L-Cysteinyl-tRNA(Cys) + Diphosphate  (cytosol)
   Genes: PP_2905

3. Glutaminyl-tRNA synthetase (GLNTRS), EC 6.1.1.18
   ATP C10H12N5O13P3 + L-Glutamine + TRNA(Gln) → AMP C10H12N5O7P + L-Glutaminyl-tRNA(Gln) + Diphosphate  (cytosol)
   Genes: PP_2904

4. Glycyl-tRNA synthetase (GLYTRS), EC 6.1.1.14
   ATP C10H12N5O13P3 + Glycine + TRNA(Gly) → AMP C10H12N5O7P + Glycyl-tRNA(Gly) + Diphosphate  (cytosol)
   Genes: PP_0060 and PP_0061

5. Histidyl-tRNA synthetase (HISTRS), EC 6.1.1.21
   ATP C10H12N5O13P3 + L-Histidine + TRNA(His) → AMP C10H12N5O7P + L-Histidyl-tRNA(His) + Diphosphate  (cytosol)
   Genes: PP_0854

6. Isoleucyl-tRNA synthetase (ILETRS), EC 6.1.1.5
   ATP C10H12N5O13P3 + L-Isoleucine + TRNA(Ile) → AMP C10H12N5O7P + L-Isoleucyl-tRNA(Ile) + Diphosphate  (cytosol)
   Genes: PP_0603

7. Leucyl-tRNA synthetase (LEUTRS), EC 6.1.1.4
   ATP C10H12N5O13P3 + L-Leucine + TRNA(Leu) → AMP C10H12N5O7P + L-Leucyl-tRNA(Leu) + Diphosphate  (cytosol)
   Genes: PP_4794

8. Lysyl-tRNA synthetase (LYSTRS), EC 6.1.1.6
   ATP C10H12N5O13P3 + L-Lysine + TRNA(Lys) → AMP C10H12N5O7P + L-Lysine-tRNA (Lys) + Diphosphate  (cytosol)
   Genes: PP_1496

9. Methionyl-tRNA synthetase (METTRS), EC 6.1.1.10
   ATP C10H12N5O13P3 + L-Methionine + TRNA(Met) → AMP C10H12N5O7P + L-Methionyl-tRNA (Met) + Diphosphate  (cytosol)
   Genes: PP_1097

10. Methionyl-tRNA formyltransferase (FMETTRS), EC 2.1.2.9
   10-Formyltetrahydrofolate + L-Methionyl-tRNA (Met) → N-Formylmethionyl-tRNA + H+ + 5,6,7,8-Tetrahydrofolate  (cytosol)
   Genes: PP_0067

11. Phenylalanyl-tRNA synthetase (PHETRS), EC 6.1.1.20
   ATP C10H12N5O13P3 + L-Phenylalanine + TRNA(Phe) → AMP C10H12N5O7P + L-Phenylalanyl-tRNA(Phe) + Diphosphate  (cytosol)
   Genes: PP_2469 and PP_2470

12. Prolyl-tRNA synthetase (PROTRS), EC 6.1.1.15
   ATP C10H12N5O13P3 + L-Proline + TRNA(Pro) → AMP C10H12N5O7P + Diphosphate + L-Prolyl-tRNA(Pro)  (cytosol)
   Genes: PP_1205

13. Seryl-tRNA synthetase (SERTRS), EC 6.1.1.11
   ATP C10H12N5O13P3 + L-Serine + TRNA(Ser) → AMP C10H12N5O7P + Diphosphate + L-Seryl-tRNA(Ser)  (cytosol)
   Genes: PP_4000

14. Seryl-tRNA synthetase (selenocystein) (SERTRS2), EC 6.1.1.11
   ATP C10H12N5O13P3 + L-Serine + TRNA(SeCys) → AMP C10H12N5O7P + Diphosphate + L-Seryl-tRNA(Sec)  (cytosol)
   Genes: PP_4000

15. Selenocysteine synthase (SELCYSS), EC 2.9.1.1
   Selenophosphate + L-Seryl-tRNA(Sec) → H+ + Phosphate + L-Selenocysteinyl-tRNA(Sec)  (cytosol)
   Genes: PP_0493

16. Threonyl-tRNA synthetase (THRTRS), EC 6.1.1.3
   ATP C10H12N5O13P3 + L-Threonine + TRNA(Thr) → AMP C10H12N5O7P + Diphosphate + L-Threonyl-tRNA(Thr)  (cytosol)
   Genes: PP_2465

17. Tryptophanyl-tRNA synthetase (TRPTRS), EC 6.1.1.2
   ATP C10H12N5O13P3 + TRNA(Trp) + L-Tryptophan → AMP C10H12N5O7P + Diphosphate + L-Tryptophanyl-tRNA(Trp)  (cytosol)
   Genes: PP_1311

18. Tyrosyl-tRNA synthetase (TYRTRS), EC 6.1.1.1
   ATP C10H12N5O13P3 + TRNA(Tyr) + L-Tyrosine → AMP C10H12N5O7P + Diphosphate + L-Tyrosyl-tRNA(Tyr)  (cytosol)
   Genes: PP_0436

19. Valyl-tRNA synthetase (VALTRS_copy1), EC 6.1.1.9
   ATP C10H12N5O13P3 + TRNA(Val) + L-Valine → AMP C10H12N5O7P + Diphosphate + L-Valyl-tRNA(Val)  (cytosol)
   Genes: PP_0977

20. Alanyl-tRNA synthetase (ALATRS), EC 6.1.1.7
   L-Alanine + ATP C10H12N5O13P3 + TRNA(Ala) → L-Alanyl-tRNA(Ala) + AMP C10H12N5O7P + Diphosphate  (cytosol)
   Genes: PP_4474

21. Aspartyl-tRNA synthetase (ASPTRS), EC 6.1.1.12, 6.1.1.23
   L-Aspartate + ATP C10H12N5O13P3 + TRNA(Asp) → AMP C10H12N5O7P + L-Aspartyl-tRNA(Asp) + Diphosphate  (cytosol)
   Genes: PP_1213

Genes: PP_5089, PP_2905, PP_0067, PP_2904, PP_0060, PP_0061, PP_0854, PP_0603, PP_4794, PP_1496, PP_1097, PP_2469, PP_2470, PP_1205, PP_0493, PP_4000, PP_2465, PP_1311, PP_0436, PP_0977, PP_4474, PP_1213